filtered-Reactions.tbl (DriesClose/Validation-PaRMMoSaHN): pyrimidine deoxyribonucleotides dephosphorylation
Organism: an organism or community that the file does not name
15 reactions and 2 genes.

1. NAD+ phosphohydrolase (rxn00076_c0), EC 3.6.1.23, 3.6.1.9, 3.6.1.19
   H2O + NAD → 2 H+ + AMP + Nicotinamide ribonucleotide  (cytosol)
   Genes: OCPOBL_10975 or OCPOBL_10980

2. FAD nucleotidohydrolase (rxn00121_c0), EC 3.6.1.23, 3.6.1.9, 3.6.1.19
   H2O + FAD → 2 H+ + AMP + FMN  (cytosol)
   Genes: OCPOBL_10975 or OCPOBL_10980

3. UDP-glucose glucophosphohydrolase (rxn00212_c0), EC 3.6.1.23, 3.6.1.9, 3.6.1.19
   H2O + UDP-glucose → 2 H+ + UMP + Glucose-1-phosphate  (cytosol)
   Genes: OCPOBL_10975 or OCPOBL_10980

4. GTP diphosphohydrolase (diphosphate-forming) (rxn00301_c0), EC 3.6.1.23, 3.6.1.9, 3.6.1.19
   H2O + GTP → 2 H+ + PPi + GMP  (cytosol)
   Genes: OCPOBL_10975 or OCPOBL_10980

5. 3'-phosphoadenylyl-sulfate sulfohydrolase (rxn00359_c0), EC 3.6.1.23, 3.6.1.9, 3.6.1.19
   H2O + 3-phosphoadenylylsulfate → 2 H+ + Adenosine 3-5-bisphosphate + Sulfate  (cytosol)
   Genes: OCPOBL_10975 or OCPOBL_10980

6. Uridine triphosphate pyrophosphohydrolase (rxn00463_c0), EC 3.6.1.23, 3.6.1.9, 3.6.1.19
   H2O + UTP → 2 H+ + PPi + UMP  (cytosol)
   Genes: OCPOBL_10975 or OCPOBL_10980

7. Inosine 5'-triphosphate pyrophosphohydrolase (rxn00514_c0), EC 3.6.1.23, 3.6.1.9, 3.6.1.19
   H2O + ITP → 2 H+ + PPi + IMP  (cytosol)
   Genes: OCPOBL_10975 or OCPOBL_10980

8. 2'-Deoxyguanosine 5'-triphosphate diphosphohydrolase (rxn01351_c0), EC 3.6.1.23, 3.6.1.9, 3.6.1.19
   H2O + dGTP → 2 H+ + PPi + dGMP  (cytosol)
   Genes: OCPOBL_10975 or OCPOBL_10980

9. dUTP nucleotidohydrolase (rxn01519_c0), EC 3.6.1.23, 3.6.1.9, 3.6.1.19
   H2O + dUTP → 2 H+ + PPi + dUMP  (cytosol)
   Genes: OCPOBL_10975 or OCPOBL_10980

10. XTP pyrophosphohydrolase (rxn01962_c0), EC 3.6.1.23, 3.6.1.9, 3.6.1.19
   H2O + XTP → 2 H+ + PPi + XMP  (cytosol)
   Genes: OCPOBL_10975 or OCPOBL_10980

11. Deamino-NAD+ nucleotidohydrolase (rxn02154_c0), EC 3.6.1.23, 3.6.1.9, 3.6.1.19
   H2O + Deamido-NAD → 2 H+ + AMP + Nicotinate ribonucleotide  (cytosol)
   Genes: OCPOBL_10975 or OCPOBL_10980

12. Dephospho-CoA nucleotidohydrolase (rxn02176_c0), EC 3.6.1.23, 3.6.1.9, 3.6.1.19
   H2O + Dephospho-CoA → 2 H+ + AMP + Phosphopantetheine  (cytosol)
   Genes: OCPOBL_10975 or OCPOBL_10980

13. 2'-Deoxyinosine-5'-triphosphate pyrophosphohydrolase (rxn02518_c0), EC 3.6.1.23, 3.6.1.9, 3.6.1.19
   H2O + dITP → 2 H+ + PPi + dIMP  (cytosol)
   Genes: OCPOBL_10975 or OCPOBL_10980

14. Dinucleotide nucleotidohydrolase (rxn05763_c0), EC 3.6.1.23, 3.6.1.9, 3.6.1.19
   H2O + Dinucleotide → 2 Mononucleotide  (cytosol)
   Genes: OCPOBL_10975 or OCPOBL_10980

15. inosine triphosphate pyrophosphatase (rxn11771_c0), EC 3.6.1.23, 3.6.1.9, 3.6.1.19
   H2O + 6-Thioinosine-5'-triphosphate → H+ + PPi + 6-Thioinosine 5'-monophosphate  (cytosol)
   Genes: OCPOBL_10975 or OCPOBL_10980